AGORA 1.03 Leuconostoc argentinum KCTC 3773: Glycerophospholipid metabolism
Organism: Leuconostoc argentinum KCTC 3773
117 reactions and 14 genes.

1. 14-methyl-hexa-decanoyl-ACP[acyl-carrier-protein] transferase
   14-methyl-hexa-decanoyl-ACP + Coenzyme A <-> acyl carrier protein + fa12coa,Anteiso-C17:0 CoA Anteisoheptadecanoyl-CoA  (cytosol)
   Genes: g.28083.CDS.1397

2. 2-methylbutanoyl-CoA[acyl-carrier-protein] transferase
   2-methylbutanoyl-CoA(4-) + acyl carrier protein <-> 2-methylbutanoyl-ACP,2-methylbutyryl-ACP + Coenzyme A  (cytosol)
   Genes: g.28083.CDS.1397

3. 12-methyl-tetra-decanoyl-ACP[acyl-carrier-protein] transferase
   12-methyl-tetra-decanoyl-ACP + Coenzyme A <-> acyl carrier protein + fa4coa,Anteiso-C15:0 CoA Anteisopentadecanoyl-CoA  (cytosol)
   Genes: g.28083.CDS.1397

4. 2-methylpropionyl-CoA[acyl-carrier-protein] transferase
   acyl carrier protein + isobutyryl-CoA(4-) <-> 2-methylpropionyl-ACP,isobutyryl-ACP + Coenzyme A  (cytosol)
   Genes: g.28083.CDS.1397

5. 14-methyl-pentadecanoyl-ACP[acyl-carrier-protein] transferase
   14-methyl-pentadecanoyl-ACP + Coenzyme A <-> acyl carrier protein + fa6coa,Iso-C16:0 CoA Isohexadecanoyl-CoA  (cytosol)
   Genes: g.28083.CDS.1397

6. 15-methyl-hexa-decanoyl-ACP[acyl-carrier-protein] transferase
   15-methyl-hexa-decanoyl-ACP + Coenzyme A <-> acyl carrier protein + fa11coa, Iso-C17:0 CoA Isoheptadecanoyl-CoA  (cytosol)
   Genes: g.28083.CDS.1397

7. 13-methyl-tetra-decanoyl-ACP[acyl-carrier-protein] transferase
   13-methyl-tetra-decanoyl-ACP + Coenzyme A <-> acyl carrier protein + fa3coa,Iso-C15:0 CoA Isopentadecanoyl-CoA  (cytosol)
   Genes: g.28083.CDS.1397

8. 12-methyl-tridecanoyl-ACP[acyl-carrier-protein] transferase
   12-methyl-tridecanoyl-ACP + Coenzyme A <-> acyl carrier protein + fa1coa,Iso-C14:0 CoA Isotetradecanoyl-CoA  (cytosol)
   Genes: g.28083.CDS.1397

9. 3-methylbutanoyl-CoA[acyl-carrier-protein] transferase
   acyl carrier protein + Isovaleryl-CoA <-> 3-methylbutanoyl-ACP,isovaleryl-ACP + Coenzyme A  (cytosol)
   Genes: g.28083.CDS.1397

10. hexadecanoyl-ACP[acyl-carrier-protein] transferase
   Coenzyme A + Palmitoyl-ACP (n-C16:0ACP) <-> acyl carrier protein + Palmitoyl-CoA (n-C16:0CoA)  (cytosol)
   Genes: g.28083.CDS.1397

11. stearyl-ACP[acyl-carrier-protein] transferase
   Coenzyme A + Octadecanoyl-ACP (n-C18:0ACP) <-> acyl carrier protein + Stearoyl-CoA (n-C18:0CoA)  (cytosol)
   Genes: g.28083.CDS.1397

12. tetradecanoyl-ACP[acyl-carrier-protein] transferase
   Coenzyme A + Myristoyl-ACP (n-C14:0ACP) <-> acyl carrier protein + Tetradecanoyl-CoA (n-C14:0CoA)  (cytosol)
   Genes: g.28083.CDS.1397

13. isotetradecanoyl-glycerol-3-phosphate O-acyltransferase
   Glycerol 3-phosphate + proton + fa1coa,Iso-C14:0 CoA Isotetradecanoyl-CoA -> 1-isotetradecanoyl-sn-glycerol 3-phosphate (12-methyl-tridecanoyl, iso-C14) + Coenzyme A  (cytosol)
   Genes: g.28083.CDS.1383 and g.28083.CDS.498

14. isopentadecanoyl-glycerol-3-phosphate O-acyltransferase
   Glycerol 3-phosphate + proton + fa3coa,Iso-C15:0 CoA Isopentadecanoyl-CoA -> 1-isopentadecanoyl-sn-glycerol 3-phosphate (13-methyl-tetradecanoyl, iso-C15) + Coenzyme A  (cytosol)
   Genes: g.28083.CDS.498 and g.28083.CDS.1383

15. isoheptadecanoyl-1-acylglycerol-3-phosphate O-acyltransferase
   1-isoheptadecanoyl-sn-glycerol 3-phosphate (15-methyl-hexadecanoyl, iso-C17) + fa11coa, Iso-C17:0 CoA Isoheptadecanoyl-CoA -> Coenzyme A + 1,2-diisoheptadecanoyl-sn-glycerol 3-phosphate (15-methyl-hexadecanoyl, iso-C17)  (cytosol)
   Genes: unknown gene

16. isoheptadecanoyl-phosphatidate cytidylyltransferase
   CTP + proton + 1,2-diisoheptadecanoyl-sn-glycerol 3-phosphate (15-methyl-hexadecanoyl, iso-C17) -> CDP-1,2-diisoheptadecanoylglycerol (15-methyl-hexadecanoyl, iso-C17) + Diphosphate  (cytosol)
   Genes: g.28083.CDS.436

17. isoheptadecanoyl-CDPdiacylglycerolsn-glycerol-3-phosphate 3-phosphatidyltransferase
   CDP-1,2-diisoheptadecanoylglycerol (15-methyl-hexadecanoyl, iso-C17) + Glycerol 3-phosphate -> CMP + proton + Phosphatidylglycerophosphate (15-methyl-hexadecanoyl, iso-C17)  (cytosol)
   Genes: g.28083.CDS.1638

18. isoheptadecanoyl-Phosphatidylglycerophosphate phosphohydrolase
   Water + Phosphatidylglycerophosphate (15-methyl-hexadecanoyl, iso-C17) -> Phosphatidylglycerol (15-methyl-hexadecanoyl, iso-C17) + hydrogenphosphate  (cytosol)
   Genes: g.28083.CDS.1229

19. isoheptadecanoyl-cardiolipin synthase
   2 Phosphatidylglycerol (15-methyl-hexadecanoyl, iso-C17) <-> cardiolipin (15-methyl-hexadecanoyl, iso-C17) + Glycerol  (cytosol)
   Genes: g.28083.CDS.1223

20. myristoyl-cardiolipin synthase
   2 Phosphatidylglycerol (ditetradecanoyl, n-C14:0) <-> cardiolipin (tetratetradecanoyl, n-C14:0) + Glycerol  (cytosol)
   Genes: g.28083.CDS.1223

21. palmitoyl-cardiolipin synthase
   2 Phosphatidylglycerol (dihexadecanoyl, n-C16:0) <-> cardiolipin (tetrahexadecanoyl, n-C16:0) + Glycerol  (cytosol)
   Genes: g.28083.CDS.1223

22. stearoyl-cardiolipin synthase
   2 Phosphatidylglycerol (dioctadecanoyl, n-C18:0) <-> cardiolipin (tetraoctadecanoyl, n-C18:0) + Glycerol  (cytosol)
   Genes: g.28083.CDS.1223

23. anteisopentadecanoyl-cardiolipin synthase
   2 Phosphatidylglycerol (12-methyl-tetradecanoyl, anteiso-C15) <-> cardiolipin (12-methyl-tetradecanoyl, anteiso-C15) + Glycerol  (cytosol)
   Genes: g.28083.CDS.1223

24. anteisoheptadecanoyl-cardiolipin synthase
   2 Phosphatidylglycerol (14-methyl-hexadecanoyl, anteiso-C17) <-> cardiolipin (14-methyl-hexadecanoyl, anteiso-C17) + Glycerol  (cytosol)
   Genes: g.28083.CDS.1223

25. isotetradecanoyl-cardiolipin synthase
   2 Phosphatidylglycerol (12-methyltridecanoyl, iso-C14) <-> cardiolipin (12-methyl-tridecanoyl, iso-C14) + Glycerol  (cytosol)
   Genes: g.28083.CDS.1223

26. isopentadecanoyl-cardiolipin synthase
   2 Phosphatidylglycerol (13-methyltetradecanoyl, iso-C15) <-> cardiolipin (13-methyl-tetradecanoyl, iso-C15) + Glycerol  (cytosol)
   Genes: g.28083.CDS.1223

27. isohexadecanoyl-cardiolipin synthase
   2 Phosphatidylglycerol (14-methylpentadecanoyl, iso-C16) <-> cardiolipin (14-methyl-pentadecanoyl, iso-C16) + Glycerol  (cytosol)
   Genes: g.28083.CDS.1223

28. isoheptadecanoyl-CDPdiacylglycerol-serine O-phosphatidyltransferase
   CDP-1,2-diisoheptadecanoylglycerol (15-methyl-hexadecanoyl, iso-C17) + L-serine -> CMP + proton + Phosphatidylserine (15-methyl-hexadecanoyl, iso-C17)  (cytosol)
   Genes: unknown gene

29. isoheptadecanoyl-phosphatidylserine decarboxylase
   proton + Phosphatidylserine (15-methyl-hexadecanoyl, iso-C17) -> carbon dioxide + Phosphatidylethanolamine (15-methyl-hexadecanoyl, iso-C17)  (cytosol)
   Genes: unknown gene

30. isoheptadecanoyl-phosphatidic acid phosphatase
   Water + 1,2-diisoheptadecanoyl-sn-glycerol 3-phosphate (15-methyl-hexadecanoyl, iso-C17) -> 1,2-Diisoheptadecanoyl-sn-glycerol + hydrogenphosphate  (cytosol)

31. isoheptadecanoyl-Diacylglycerol kinase
   1,2-Diisoheptadecanoyl-sn-glycerol + ATP -> ADP + proton + 1,2-diisoheptadecanoyl-sn-glycerol 3-phosphate (15-methyl-hexadecanoyl, iso-C17)  (cytosol)
   Genes: g.28083.CDS.128

32. isoheptadecanoyl-glycerol-3-phosphate O-acyltransferase
   Glycerol 3-phosphate + fa11coa, Iso-C17:0 CoA Isoheptadecanoyl-CoA -> 1-isoheptadecanoyl-sn-glycerol 3-phosphate (15-methyl-hexadecanoyl, iso-C17) + Coenzyme A  (cytosol)
   Genes: g.28083.CDS.1383 and g.28083.CDS.498

33. isohexadecanoyl-glycerol-3-phosphate O-acyltransferase
   Glycerol 3-phosphate + proton + fa6coa,Iso-C16:0 CoA Isohexadecanoyl-CoA -> 1-isohexadecanoyl-sn-glycerol 3-phosphate (14-methyl-pentadecanoyl, iso-C16) + Coenzyme A  (cytosol)
   Genes: g.28083.CDS.498 and g.28083.CDS.1383

34. anteisopentadecanoyl-glycerol-3-phosphate O-acyltransferase
   fa4coa,Anteiso-C15:0 CoA Anteisopentadecanoyl-CoA + Glycerol 3-phosphate + proton -> 1-anteisopentadecanoyl-sn-glycerol 3-phosphate (12-methyl-tetradecanoyl, anteiso-C15) + Coenzyme A  (cytosol)
   Genes: g.28083.CDS.498 and g.28083.CDS.1383

35. anteisoheptadecanoyl-1-acylglycerol-3-phosphate O-acyltransferase
   1-anteisoheptadecanoyl-sn-glycerol 3-phosphate (14-methyl-hexadecanoyl, anteiso-C17) + fa12coa,Anteiso-C17:0 CoA Anteisoheptadecanoyl-CoA -> Coenzyme A + 1,2-dianteisoheptadecanoyl-sn-glycerol 3-phosphate (14-methyl-hexadecanoyl, anteiso-C17)  (cytosol)
   Genes: unknown gene

36. anteisoheptadecanoyl-phosphatidate cytidylyltransferase
   CTP + proton + 1,2-dianteisoheptadecanoyl-sn-glycerol 3-phosphate (14-methyl-hexadecanoyl, anteiso-C17) -> CDP-1,2-dianteisoheptadecanoylglycerol (14-methyl-hexadecanoyl, anteiso-C17) + Diphosphate  (cytosol)
   Genes: g.28083.CDS.436

37. anteisoheptadecanoyl-CDPdiacylglycerolsn-glycerol-3-phosphate 3-phosphatidyltransferase
   CDP-1,2-dianteisoheptadecanoylglycerol (14-methyl-hexadecanoyl, anteiso-C17) + Glycerol 3-phosphate -> CMP + proton + Phosphatidylglycerophosphate (14-methyl-hexadecanoyl, anteiso-C17)  (cytosol)
   Genes: g.28083.CDS.1638

38. anteisoheptadecanoyl-Phosphatidylglycerophosphate phosphohydrolase
   Water + Phosphatidylglycerophosphate (14-methyl-hexadecanoyl, anteiso-C17) -> Phosphatidylglycerol (14-methyl-hexadecanoyl, anteiso-C17) + hydrogenphosphate  (cytosol)
   Genes: g.28083.CDS.1229

39. anteisoheptadecanoyl-CDPdiacylglycerol-serine O-phosphatidyltransferase
   CDP-1,2-dianteisoheptadecanoylglycerol (14-methyl-hexadecanoyl, anteiso-C17) + L-serine -> CMP + proton + Phosphatidylserine (14-methyl-hexadecanoyl, anteiso-C17)  (cytosol)
   Genes: unknown gene

40. anteisoheptadecanoyl-phosphatidylserine decarboxylase
   proton + Phosphatidylserine (14-methyl-hexadecanoyl, anteiso-C17) -> carbon dioxide + Phosphatidylethanolamine (14-methyl-hexadecanoyl, anteiso-C17)  (cytosol)
   Genes: unknown gene

41. anteisoheptadecanoyl-phosphatidic acid phosphatase
   Water + 1,2-dianteisoheptadecanoyl-sn-glycerol 3-phosphate (14-methyl-hexadecanoyl, anteiso-C17) -> 1,2-Dianteisoheptadecanoyl-sn-glycerol + hydrogenphosphate  (cytosol)

42. anteisoheptadecanoyl-UDP-glucosyltransferase (monoglucosyl)
   1,2-Dianteisoheptadecanoyl-sn-glycerol + UDPglucose <-> proton + Monoglucosyl-1,2 dianteisoheptadecanoylglycerol + UDP  (cytosol)
   Genes: unknown gene

43. anteisoheptadecanoyl-UDP-glucosyltransferase (diglucosyl)
   Monoglucosyl-1,2 dianteisoheptadecanoylglycerol + UDPglucose <-> Diglucosyl-1,2 dianteisoheptadecanoylglycerol + proton + UDP  (cytosol)
   Genes: unknown gene

44. anteisoheptadecanoyl-Diacylglycerol kinase
   1,2-Dianteisoheptadecanoyl-sn-glycerol + ATP -> ADP + proton + 1,2-dianteisoheptadecanoyl-sn-glycerol 3-phosphate (14-methyl-hexadecanoyl, anteiso-C17)  (cytosol)
   Genes: g.28083.CDS.128

45. anteisoheptadecanoyl-glycerol-3-phosphate O-acyltransferase
   fa12coa,Anteiso-C17:0 CoA Anteisoheptadecanoyl-CoA + Glycerol 3-phosphate -> 1-anteisoheptadecanoyl-sn-glycerol 3-phosphate (14-methyl-hexadecanoyl, anteiso-C17) + Coenzyme A  (cytosol)
   Genes: g.28083.CDS.498 and g.28083.CDS.1383

46. apolipoprotein N acyl transferase
   Acetyl-CoA + Water + 2,3,4,5-Tetrahydrodipicolinate <-> N Acetyl L 2 amino 6 oxopimelate + Coenzyme A  (cytosol)
   Genes: g.28083.CDS.716

47. diacylglycerol kinase (n-C12:0)
   1,2-Diacyl-sn-glycerol (didodecanoyl, n-C12:0) + ATP -> ADP + proton + 1,2-didodecanoyl-sn-glycerol 3-phosphate  (cytosol)
   Genes: g.28083.CDS.128

48. CDP-diacylglycerol synthetase (n-C12:0), EC 2.7.7.41
   CTP + proton + 1,2-didodecanoyl-sn-glycerol 3-phosphate -> CDP-1,2-didodecanoylglycerol + Diphosphate  (cytosol)
   Genes: g.28083.CDS.436

49. Phosphatidylglycerol synthase (n-C12:0), EC 2.7.8.5
   CDP-1,2-didodecanoylglycerol + Glycerol 3-phosphate -> CMP + proton + Phosphatidylglycerophosphate (didodecanoyl, n-C12:0)  (cytosol)
   Genes: g.28083.CDS.1638

50. phosphatidylglycerol phosphate phosphatase (n-C14:0), EC 3.1.3.27
   Water + Phosphatidylglycerophosphate (didodecanoyl, n-C12:0) -> Phosphatidylglycerol (didodecanoyl, n-C12:0) + hydrogenphosphate  (cytosol)
   Genes: g.28083.CDS.1229

51. Phosphatidylserine syntase (n-C12:0), EC 2.7.8.8
   CDP-1,2-didodecanoylglycerol + L-serine -> CMP + proton + phosphatidylserine (didodecanoyl, n-C12:0)  (cytosol)

52. Phosphatidylserine decarboxylase (n-C12:0), EC 4.1.1.65
   proton + phosphatidylserine (didodecanoyl, n-C12:0) -> carbon dioxide + phosphatidylethanolamine (didodecanoyl, n-C12:0)  (cytosol)

53. diacylglycerol kinase (n-C14:0)
   1,2-Diacyl-sn-glycerol (ditetradecanoyl, n-C14:0) + ATP -> ADP + proton + 1,2-ditetradecanoyl-sn-glycerol 3-phosphate  (cytosol)
   Genes: g.28083.CDS.128

54. CDP-diacylglycerol synthetase (n-C14:0), EC 2.7.7.41
   CTP + proton + 1,2-ditetradecanoyl-sn-glycerol 3-phosphate -> CDP-1,2-ditetradecanoylglycerol + Diphosphate  (cytosol)
   Genes: g.28083.CDS.436

55. Phosphatidylglycerol synthase (n-C14:0)
   CDP-1,2-ditetradecanoylglycerol + Glycerol 3-phosphate -> CMP + proton + Phosphatidylglycerophosphate (ditetradecanoyl, n-C14:0)  (cytosol)
   Genes: g.28083.CDS.1638

56. phosphatidylglycerol phosphate phosphatase (n-C14:0)
   Water + Phosphatidylglycerophosphate (ditetradecanoyl, n-C14:0) -> Phosphatidylglycerol (ditetradecanoyl, n-C14:0) + hydrogenphosphate  (cytosol)
   Genes: g.28083.CDS.1229

57. Phosphatidylserine syntase (n-C14:0)
   CDP-1,2-ditetradecanoylglycerol + L-serine -> CMP + proton + phosphatidylserine (ditetradecanoyl, n-C14:0)  (cytosol)

58. Phosphatidylserine decarboxylase (n-C14:0)
   proton + phosphatidylserine (ditetradecanoyl, n-C14:0) -> carbon dioxide + phosphatidylethanolamine (ditetradecanoyl, n-C14:0)  (cytosol)

59. diacylglycerol kinase (n-C14:1)
   1,2-Diacyl-sn-glycerol (ditetradec-7-enoyl, n-C14:1) + ATP -> ADP + proton + 1,2-ditetradec-7-enoyl-sn-glycerol 3-phosphate  (cytosol)
   Genes: g.28083.CDS.128

60. CDP-diacylglycerol synthetase (n-C14:1), EC 2.7.7.41
   CTP + proton + 1,2-ditetradec-7-enoyl-sn-glycerol 3-phosphate -> CDP-1,2-ditetradec-7-enoylglycerol + Diphosphate  (cytosol)
   Genes: g.28083.CDS.436

61. Phosphatidylglycerol synthase (n-C14:1)
   CDP-1,2-ditetradec-7-enoylglycerol + Glycerol 3-phosphate -> CMP + proton + Phosphatidylglycerophosphate (ditetradec-7-enoyl, n-C14:1)  (cytosol)
   Genes: g.28083.CDS.1638

62. phosphatidylglycerol phosphate phosphatase (n-C14:1)
   Water + Phosphatidylglycerophosphate (ditetradec-7-enoyl, n-C14:1) -> Phosphatidylglycerol (ditetradec-7-enoyl, n-C14:1) + hydrogenphosphate  (cytosol)
   Genes: g.28083.CDS.1229

63. diacylglycerol kinase (n-C16:0), EC 2.7.1.107
   1,2-Diacyl-sn-glycerol (dihexadecanoyl, n-C16:0) + ATP -> ADP + proton + 1,2-dihexadecanoyl-sn-glycerol 3-phosphate  (cytosol)
   Genes: g.28083.CDS.128

64. CDP-diacylglycerol synthetase (n-C16:0), EC 2.7.7.41
   CTP + proton + 1,2-dihexadecanoyl-sn-glycerol 3-phosphate -> CDP-1,2-dihexadecanoylglycerol + Diphosphate  (cytosol)
   Genes: g.28083.CDS.436

65. Phosphatidylglycerol synthase (n-C16:0), EC 2.7.8.5
   CDP-1,2-dihexadecanoylglycerol + Glycerol 3-phosphate -> CMP + proton + Phosphatidylglycerophosphate (dihexadecanoyl, n-C16:0)  (cytosol)
   Genes: g.28083.CDS.1638

66. phosphatidylglycerol phosphate phosphatase (n-C16:0), EC 3.1.3.27
   Water + Phosphatidylglycerophosphate (dihexadecanoyl, n-C16:0) -> Phosphatidylglycerol (dihexadecanoyl, n-C16:0) + hydrogenphosphate  (cytosol)
   Genes: g.28083.CDS.1229

67. Phosphatidylserine syntase (n-C16:0), EC 2.7.8.8
   CDP-1,2-dihexadecanoylglycerol + L-serine -> CMP + proton + phosphatidylserine (dihexadecanoyl, n-C16:0)  (cytosol)

68. Phosphatidylserine decarboxylase (n-C16:0), EC 4.1.1.65
   proton + phosphatidylserine (dihexadecanoyl, n-C16:0) -> carbon dioxide + phosphatidylethanolamine (dihexadecanoyl, n-C16:0)  (cytosol)

69. diacylglycerol kinase (n-C16:1)
   1,2-Diacyl-sn-glycerol (dihexadec-9-enoyl, n-C16:1) + ATP -> ADP + proton + 1,2-dihexadec-9-enoyl-sn-glycerol 3-phosphate  (cytosol)
   Genes: g.28083.CDS.128

70. CDP-diacylglycerol synthetase (n-C16:1), EC 2.7.7.41
   CTP + proton + 1,2-dihexadec-9-enoyl-sn-glycerol 3-phosphate -> CDP-1,2-dihexadec-9-enoylglycerol + Diphosphate  (cytosol)
   Genes: g.28083.CDS.436

71. Phosphatidylglycerol synthase (n-C16:1), EC 2.7.8.5
   CDP-1,2-dihexadec-9-enoylglycerol + Glycerol 3-phosphate -> CMP + proton + Phosphatidylglycerophosphate (dihexadec-9-enoyl, n-C16:1)  (cytosol)
   Genes: g.28083.CDS.1638

72. phosphatidylglycerol phosphate phosphatase (n-C16:1), EC 3.1.3.27
   Water + Phosphatidylglycerophosphate (dihexadec-9-enoyl, n-C16:1) -> Phosphatidylglycerol (dihexadec-9-enoyl, n-C16:1) + hydrogenphosphate  (cytosol)
   Genes: g.28083.CDS.1229

73. diacylglycerol kinase (n-C18:1)
   1,2-Diacyl-sn-glycerol (dioctadec-11-enoyl, n-C18:1) + ATP -> ADP + proton + 1,2-dioctadec-11-enoyl-sn-glycerol 3-phosphate  (cytosol)
   Genes: g.28083.CDS.128

74. CDP-diacylglycerol synthetase (n-C18:1), EC 2.7.7.41
   CTP + proton + 1,2-dioctadec-11-enoyl-sn-glycerol 3-phosphate -> CDP-1,2-dioctadec-11-enoylglycerol + Diphosphate  (cytosol)
   Genes: g.28083.CDS.436

75. Phosphatidylglycerol synthase (n-C18:1), EC 2.7.8.5
   CDP-1,2-dioctadec-11-enoylglycerol + Glycerol 3-phosphate -> CMP + proton + Phosphatidylglycerophosphate (dioctadec-11-enoyl, n-C18:1)  (cytosol)
   Genes: g.28083.CDS.1638

76. phosphatidylglycerol phosphate phosphatase (n-C18:1), EC 3.1.3.27
   Water + Phosphatidylglycerophosphate (dioctadec-11-enoyl, n-C18:1) -> Phosphatidylglycerol (dioctadec-11-enoyl, n-C18:1) + hydrogenphosphate  (cytosol)
   Genes: g.28083.CDS.1229

77. Phosphatidylserine syntase (n-C18:1), EC 2.7.8.8
   CDP-1,2-dioctadec-11-enoylglycerol + L-serine -> CMP + proton + phosphatidylserine (dioctadec-11-enoyl, n-C18:1)  (cytosol)

78. Phosphatidylserine decarboxylase (n-C18:1), EC 4.1.1.65
   proton + phosphatidylserine (dioctadec-11-enoyl, n-C18:1) -> carbon dioxide + phosphatidylethanolamine (dioctadec-11-enoyl, n-C18:1)  (cytosol)

79. Glycerophosphodiester Phosphodiesterase (Glycerophosphocholine), EC 3.1.4.2, 3.1.4.46
   sn-Glycero-3-phosphocholine + Water -> Choline + Glycerol 3-phosphate + proton  (cytosol)
   Genes: g.28083.CDS.1656 or g.28083.CDS.134

80. Choline Kinase, EC 2.7.1.32
   ATP + Choline -> ADP + choline phosphate(1-) + proton  (cytosol)
   Genes: g.28083.CDS.867

81. glycerol-3-phosphate acyltransferase (C12:0), EC 2.3.1.15
   Dodecanoyl-ACP (n-C12:0ACP) + Glycerol 3-phosphate -> 1-acyl-sn-glycerol 3-phosphate(2-) + acyl carrier protein  (cytosol)
   Genes: g.28083.CDS.1383 and g.28083.CDS.498

82. glycerol-3-phosphate acyltransferase (C14:0), EC 2.3.1.15
   Glycerol 3-phosphate + Myristoyl-ACP (n-C14:0ACP) -> 1-tetradecanoyl-sn-glycerol 3-phosphate + acyl carrier protein  (cytosol)
   Genes: g.28083.CDS.498 and g.28083.CDS.1383

83. glycerol-3-phosphate acyltransferase (C14:1), EC 2.3.1.15
   Glycerol 3-phosphate + cis-tetradec-7-enoyl-[acyl-carrier protein] (n-C14:1) -> 1-tetradec-7-enoyl-sn-glycerol 3-phosphate + acyl carrier protein  (cytosol)
   Genes: g.28083.CDS.498 and g.28083.CDS.1383

84. glycerol-3-phosphate acyltransferase (C16:0), EC 2.3.1.15
   Glycerol 3-phosphate + Palmitoyl-ACP (n-C16:0ACP) -> 1-hexadecanoyl-sn-glycerol 3-phosphate + acyl carrier protein  (cytosol)
   Genes: g.28083.CDS.498 and g.28083.CDS.1383

85. glycerol-3-phosphate acyltransferase (C16:1), EC 2.3.1.15
   Glycerol 3-phosphate + cis-hexadec-9-enoyl-[acyl-carrier protein] (n-C16:1) -> 1-hexadec-9-enoyl-sn-glycerol 3-phosphate + acyl carrier protein  (cytosol)
   Genes: g.28083.CDS.1383 and g.28083.CDS.498

86. glycerol-3-phosphate acyltransferase (C18:0), EC 2.3.1.15
   Glycerol 3-phosphate + Octadecanoyl-ACP (n-C18:0ACP) -> 1-octadecanoyl-sn-glycerol 3-phosphate + acyl carrier protein  (cytosol)
   Genes: g.28083.CDS.1383 and g.28083.CDS.498

87. 1-octadecanoyl-sn-glycerol 3-phosphate O-acyltransferase (n-C18:0), EC 2.3.1.51
   1-octadecanoyl-sn-glycerol 3-phosphate + Octadecanoyl-ACP (n-C18:0ACP) -> acyl carrier protein + 1,2-dioctadecanoyl-sn-glycerol 3-phosphate  (cytosol)

88. CDP-diacylglycerol synthetase (n-C18:0), EC 2.7.7.41
   CTP + proton + 1,2-dioctadecanoyl-sn-glycerol 3-phosphate -> CDP-1,2-dioctadecanoylglycerol + Diphosphate  (cytosol)
   Genes: g.28083.CDS.436

89. Phosphatidylglycerol synthase (n-C18:0), EC 2.7.8.5
   CDP-1,2-dioctadecanoylglycerol + Glycerol 3-phosphate -> CMP + proton + Phosphatidylglycerophosphate (dioctadecanoyl, n-C18:0)  (cytosol)
   Genes: g.28083.CDS.1638

90. phosphatidylglycerol phosphate phosphatase (n-C18:0), EC 3.1.3.27
   Water + Phosphatidylglycerophosphate (dioctadecanoyl, n-C18:0) -> Phosphatidylglycerol (dioctadecanoyl, n-C18:0) + hydrogenphosphate  (cytosol)
   Genes: g.28083.CDS.1229

91. Phosphatidylserine syntase (n-C18:0), EC 2.7.8.8
   CDP-1,2-dioctadecanoylglycerol + L-serine -> CMP + proton + phosphatidylserine (dioctadecanoyl, n-C18:0)  (cytosol)
   Genes: unknown gene

92. Phosphatidylserine decarboxylase (n-C18:0), EC 4.1.1.65
   proton + phosphatidylserine (dioctadecanoyl, n-C18:0) -> carbon dioxide + phosphatidylethanolamine (dioctadecanoyl, n-C18:0)  (cytosol)
   Genes: unknown gene

93. Phosphatidate phosphatase (n-C18:0)
   Water + 1,2-dioctadecanoyl-sn-glycerol 3-phosphate -> 1,2-Diacyl-sn-glycerol (dioctadecanoyl, n-C18:0) + hydrogenphosphate  (cytosol)

94. diacylglycerol kinase (n-C18:0)
   1,2-Diacyl-sn-glycerol (dioctadecanoyl, n-C18:0) + ATP -> ADP + proton + 1,2-dioctadecanoyl-sn-glycerol 3-phosphate  (cytosol)
   Genes: g.28083.CDS.128

95. glycerol-3-phosphate acyltransferase (C18:1), EC 2.3.1.15
   Glycerol 3-phosphate + cis-octadec-11-enoyl-[acyl-carrier protein] (n-C18:1) -> 1-octadec-11-enoyl-sn-glycerol 3-phosphate + acyl carrier protein  (cytosol)
   Genes: g.28083.CDS.498 and g.28083.CDS.1383

96. glycerol-3-phosphate cytidylyltransferase, EC 2.7.7.39
   CTP + Glycerol 3-phosphate + proton -> CDPglycerol + Diphosphate  (cytosol)
   Genes: unknown gene

97. Glycerol-3-Phosphate Dehydrogenase (NAD), EC 1.1.1.8, 1.1.1.94
   Glycerol 3-phosphate + Nicotinamide adenine dinucleotide <-> Dihydroxyacetone phosphate + proton + Nicotinamide adenine dinucleotide - reduced  (cytosol)
   Genes: g.28083.CDS.1458 or g.28083.CDS.1458

98. glycerol-3-phosphate dehydrogenase (NADP), EC 1.1.1.94
   Glycerol 3-phosphate + Nicotinamide adenine dinucleotide phosphate <-> Dihydroxyacetone phosphate + proton + Nicotinamide adenine dinucleotide phosphate - reduced  (cytosol)
   Genes: g.28083.CDS.1458 or g.28083.CDS.1458

99. anteisopentadecanoyl-CDPdiacylglycerolsn-glycerol-3-phosphate 3-phosphatidyltransferase
   CDP-1,2-dianteisopentadecanoylglycerol (12-methyl-tetradecanoyl, anteiso-C15) + Glycerol 3-phosphate -> CMP + proton + Phosphatidylglycerophosphate (12-methyl-tetradecanoyl, anteiso-C15)  (cytosol)
   Genes: g.28083.CDS.1638

100. anteisopentadecanoyl-Phosphatidylglycerophosphate phosphohydrolase
   Water + Phosphatidylglycerophosphate (12-methyl-tetradecanoyl, anteiso-C15) -> Phosphatidylglycerol (12-methyl-tetradecanoyl, anteiso-C15) + hydrogenphosphate  (cytosol)
   Genes: g.28083.CDS.1229

101. isotetradecanoyl-CDPdiacylglycerolsn-glycerol-3-phosphate 3-phosphatidyltransferase
   CDP-1,2-diisotetradecanoylglycerol (12-methyl-tridecanoyl, iso-C14) + Glycerol 3-phosphate -> CMP + proton + Phosphatidylglycerophosphate (12-methyltridecanoyl, iso-C14)  (cytosol)
   Genes: g.28083.CDS.1638

102. isotetradecanoyl-Phosphatidylglycerophosphate phosphohydrolase
   Water + Phosphatidylglycerophosphate (12-methyltridecanoyl, iso-C14) -> Phosphatidylglycerol (12-methyltridecanoyl, iso-C14) + hydrogenphosphate  (cytosol)
   Genes: g.28083.CDS.1229

103. isopentadecanoyl-CDPdiacylglycerolsn-glycerol-3-phosphate 3-phosphatidyltransferase
   CDP-1,2-diisopentadecanoylglycerol (13-methyl-tetradecanoyl, iso-C15) + Glycerol 3-phosphate -> CMP + proton + Phosphatidylglycerophosphate (13-methyltetradecanoyl, iso-C15)  (cytosol)
   Genes: g.28083.CDS.1638

104. isopentadecanoyl-Phosphatidylglycerophosphate phosphohydrolase
   Water + Phosphatidylglycerophosphate (13-methyltetradecanoyl, iso-C15) -> Phosphatidylglycerol (13-methyltetradecanoyl, iso-C15) + hydrogenphosphate  (cytosol)
   Genes: g.28083.CDS.1229

105. isohexadecanoyl-CDPdiacylglycerolsn-glycerol-3-phosphate 3-phosphatidyltransferase
   CDP-1,2-diisohexadecanoylglycerol (14-methyl-pentadecanoyl, iso-C16) + Glycerol 3-phosphate -> CMP + proton + Phosphatidylglycerophosphate (14-methylpentadecanoyl, iso-C16)  (cytosol)
   Genes: g.28083.CDS.1638

106. isohexadecanoyl-Phosphatidylglycerophosphate phosphohydrolase
   Water + Phosphatidylglycerophosphate (14-methylpentadecanoyl, iso-C16) -> Phosphatidylglycerol (14-methylpentadecanoyl, iso-C16) + hydrogenphosphate  (cytosol)
   Genes: g.28083.CDS.1229

107. Glycerophosphodiester phosphodiesterase (Glycerophosphoethanolamine), EC 3.1.4.2, 3.1.4.46
   sn-Glycero-3-phosphoethanolamine + Water -> Ethanolamine + Glycerol 3-phosphate + proton  (cytosol)
   Genes: g.28083.CDS.134 or g.28083.CDS.1656

108. Glycerophosphodiester phosphodiesterase (Glycerophosphoglycerol), EC 3.1.4.46
   Glycerophosphoglycerol + Water -> Glycerol 3-phosphate + Glycerol + proton  (cytosol)
   Genes: g.28083.CDS.1656 or g.28083.CDS.134

109. anteisopentadecanoyl-Diacylglycerol kinase
   1,2-Dianteisopentadecanoyl-sn-glycerol + ATP -> ADP + proton + 1,2-dianteisopentadecanoyl-sn-glycerol 3-phosphate (12-methyl-tetradecanoyl, anteiso-C15)  (cytosol)
   Genes: g.28083.CDS.128

110. anteisopentadecanoyl-phosphatidate cytidylyltransferase
   CTP + proton + 1,2-dianteisopentadecanoyl-sn-glycerol 3-phosphate (12-methyl-tetradecanoyl, anteiso-C15) -> CDP-1,2-dianteisopentadecanoylglycerol (12-methyl-tetradecanoyl, anteiso-C15) + Diphosphate  (cytosol)
   Genes: g.28083.CDS.436

111. isohexadecanoyl-Diacylglycerol kinase
   1,2-Diisohexadecanoyl-sn-glycerol + ATP -> ADP + proton + 1,2-diisohexadecanoyl-sn-glycerol 3-phosphate (14-methyl-pentadecanoyl, iso-C16)  (cytosol)
   Genes: g.28083.CDS.128

112. isohexadecanoyl-phosphatidate cytidylyltransferase
   CTP + proton + 1,2-diisohexadecanoyl-sn-glycerol 3-phosphate (14-methyl-pentadecanoyl, iso-C16) -> CDP-1,2-diisohexadecanoylglycerol (14-methyl-pentadecanoyl, iso-C16) + Diphosphate  (cytosol)
   Genes: g.28083.CDS.436

113. isopentadecanoyl-Diacylglycerol kinase
   1,2-Diisopentadecanoyl-sn-glycerol + ATP -> ADP + proton + 1,2-diisopentadecanoyl-sn-glycerol 3-phosphate (13-methyl-tetradecanoyl, iso-C15)  (cytosol)
   Genes: g.28083.CDS.128

114. isopentadecanoyl-phosphatidate cytidylyltransferase
   CTP + proton + 1,2-diisopentadecanoyl-sn-glycerol 3-phosphate (13-methyl-tetradecanoyl, iso-C15) -> CDP-1,2-diisopentadecanoylglycerol (13-methyl-tetradecanoyl, iso-C15) + Diphosphate  (cytosol)
   Genes: g.28083.CDS.436

115. isotetradecanoyl-Diacylglycerol kinase
   1,2-Diisotetradecanoyl-sn-glycerol + ATP -> ADP + proton + 1,2-diisotetradecanoyl-sn-glycerol 3-phosphate (12-methyl-tridecanoyl, iso-C14)  (cytosol)
   Genes: g.28083.CDS.128

116. isotetradecanoyl-phosphatidate cytidylyltransferase
   CTP + proton + 1,2-diisotetradecanoyl-sn-glycerol 3-phosphate (12-methyl-tridecanoyl, iso-C14) -> CDP-1,2-diisotetradecanoylglycerol (12-methyl-tridecanoyl, iso-C14) + Diphosphate  (cytosol)
   Genes: g.28083.CDS.436

117. Phosphoethanolamine Cytidyltransferase, EC 2.7.7.14
   CTP + O-phosphonatoethanaminium(1-) + proton -> CDP-ethanolamine(1-) + Diphosphate  (cytosol)
   Genes: g.28083.CDS.1617

Genes: g.28083.CDS.1397, g.28083.CDS.716, g.28083.CDS.867, g.28083.CDS.1223, g.28083.CDS.128, g.28083.CDS.436, g.28083.CDS.1383, g.28083.CDS.498, g.28083.CDS.1458, g.28083.CDS.1656, g.28083.CDS.134, g.28083.CDS.1617, g.28083.CDS.1229, g.28083.CDS.1638